Retinol metabolism in Lactobacillus crispatus
Subsystem of Lactobacillus crispatus strain VMC3 (Tjmoutinho/Lactobacillus), a genome-scale metabolic model of Lactobacillus crispatus. It holds 4 reactions and 2 genes.
The model file names no subsystems; reactions are grouped by the subsystem or pathway that their identifiers have in BiGG, VMH, KEGG or MetaCyc, so a group may be only a fragment of its pathway.

- Palmitoyl-CoA + Retinol <-> CoA + Retinol palmitate in the cytosol. Palmitoyl-CoA:retinol O-acyltransferase (EC 2.3.1.76), encoded by 47770_._28_._peg_._1933.
- Retinol + Acyl-CoA <-> CoA + H+ + Retinyl ester in the cytosol. Acyl-CoA:retinol O-acyltransferase (EC 2.3.1.76), encoded by 47770_._28_._peg_._1933.
- NAD + Retinol <-> NADH + H+ + Retinal in the cytosol. Retinol:NAD+ oxidoreductase (EC 1.1.1.1, 1.1.1.105), encoded by 47770_._28_._peg_._1050.
- Palmitoyl-CoA + 11-cis-Retinol <-> CoA + 11-cis-Retinyl palmitate in the cytosol. Palmitoyl-CoA:retinol O-acyltransferase (EC 2.3.1.76), encoded by 47770_._28_._peg_._1933.

Genes: 47770_._28_._peg_._1933, 47770_._28_._peg_._1050